Cardiolipin Biosynthesis CL(a-13:0/a-15:0/i-24:0/i-15:0)[rac] (SMP0361069)

Organism: Homo sapiens
Category: Metabolite Pathway / Metabolic

Description
Cardiolipin (CL) is an important component of the inner mitochondrial membrane where it constitutes about 20% of the total lipid composition. It is essential for the optimal function of numerous enzymes that are involved in mitochondrial energy metabolism (Wikipedia). Cardiolipin biosynthesis occurs mainly in the mitochondria, but there also exists an alternative synthesis route for CDP-diacylglycerol that takes place in the endoplasmic reticulum. This second route may supplement this pathway. All membrane-localized enzymes are coloured dark green in the image. First, dihydroxyacetone phosphate (or glycerone phosphate) from glycolysis is used by the cytosolic enzyme glycerol-3-phosphate dehydrogenase [NAD(+)] to synthesize sn-glycerol 3-phosphate. Second, the mitochondrial outer membrane enzyme glycerol-3-phosphate acyltransferase esterifies an acyl-group to the sn-1 position of sn-glycerol 3-phosphate to form 1-acyl-sn-glycerol 3-phosphate (lysophosphatidic acid or LPA). Third, the enzyme 1-acyl-sn-glycerol-3-phosphate acyltransferase converts LPA into phosphatidic acid (PA or 1,2-diacyl-sn-glycerol 3-phosphate) by esterifying an acyl-group to the sn-2 position of the glycerol backbone. PA is then transferred to the inner mitochondrial membrane to continue cardiolipin synthesis. Fourth, magnesium-dependent phosphatidate cytidylyltransferase catalyzes the conversion of PA into CDP-diacylglycerol. Fifth, CDP-diacylglycerol--glycerol-3-phosphate 3-phosphatidyltransferase synthesizes phosphatidylglycerophosphate (PGP). Sixth, phosphatidylglycerophosphatase and protein-tyrosine phosphatase dephosphorylates PGP to form phosphatidylglycerol (PG). Last, cardiolipin synthase catalyzes the synthesis of cardiolipin by transferring a phosphatidyl group from a second CDP-diacylglycerol to PG. It requires a divalent metal cation cofactor.

Reactions among these elements
1. Dihydroxyacetone phosphate + NADH => Glycerol 3-phosphate + NAD; enzyme: Glycerol-3-phosphate dehydrogenase [NAD(+)], cytoplasmic (GPD1)
2. Anteisotridecanoyl-CoA + Glycerol 3-phosphate => Coenzyme A + LysoPA(a-13:0/0:0); enzyme: Glycerol-3-phosphate acyltransferase (GPAM)
3. LysoPA(a-13:0/0:0) + Anteisopentadecanoyl-CoA => PA(a-13:0/a-15:0) + Coenzyme A; enzyme: 1-Acyl-sn-glycerol-3-phosphate acyltransferase epsilon (AGPAT5)
4. Cytidine triphosphate + PA(a-13:0/a-15:0) => Pyrophosphate + CDP-DG(a-13:0/a-15:0); enzyme: Phosphatidate cytidylyltransferase 2 (CDS2)
5. CDP-DG(a-13:0/a-15:0) + Glycerol 3-phosphate => PGP(a-13:0/a-15:0) + Cytidine monophosphate; enzyme: CDP-diacylglycerol--glycerol-3-phosphate 3-phosphatidyltransferase, mitochondrial (PGS1)

Proteins
Glycerol-3-phosphate dehydrogenase [NAD(+)], cytoplasmic (GPD1, P21695); 1-Acyl-sn-glycerol-3-phosphate acyltransferase epsilon (AGPAT5, Q9NUQ2); Phosphatidate cytidylyltransferase 2 (CDS2, O95674); CDP-diacylglycerol--glycerol-3-phosphate 3-phosphatidyltransferase, mitochondrial (PGS1, Q32NB8); Phosphatidylglycerophosphatase and protein-tyrosine phosphatase 1 (PTPMT1, Q8WUK0); Cardiolipin synthase (CRLS1, Q9UJA2); Glycerol-3-phosphate acyltransferase

Genes in the diagram
GPAM

Metabolites
Anteisopentadecanoyl-CoA; Anteisotridecanoyl-CoA; CDP-DG(a-13:0/a-15:0); CDP-DG(i-24:0/i-15:0); Coenzyme A; Cytidine monophosphate; Cytidine triphosphate; Dihydroxyacetone phosphate; Glycerol 3-phosphate; Hydrogen Ion; LysoPA(a-13:0/0:0); NAD; NADH; PA(a-13:0/a-15:0); PG(16:0/16:0); PGP(a-13:0/a-15:0); Phosphate; Pyrophosphate; Water

References
PMID 16678169, PMID 21173190, PMID 22409430, PMID 16460752, PMID 24549054, PMID 7772607, PMID 14702039, PMID 17974005